A KEGG organism pathway
Organism: Legionella pneumophila Lens (serogroup 1) (Prokaryotes > Bacteria > other Gammaproteobacteria > Legionella)
Projected from a reference pathway through KEGG orthologs, so not all of it need apply to this organism.

Interactions and regulation (reference wiring, genes placed by orthology)
Key: -> activation, -| inhibition, => induced expression, =| repressed expression, --- binding, -+- dissociation, ..> indirect effect, -/- lost interaction, ... state change.
plpl0007 [moaD] --- lpl1456 [moeZR]/plpl0008 [moeZR]
IscS -> lpl1456 [moeZR]/plpl0008 [moeZR]

Genes
IscS (lpl1710): hypothetical protein [K04487; EC 2.8.1.7]
trmU (lpl1340): hypothetical protein [K00566; EC 2.8.1.13]
plpl0007: hypothetical protein [K03636]
lpl1456: hypothetical protein [K21147; EC 2.7.7.80, 2.7.7.-, 2.8.1.11, 2.8.1.-]
plpl0008: hypothetical protein [K21147; EC 2.7.7.80, 2.7.7.-, 2.8.1.11, 2.8.1.-]
thiS (lpl1459): hypothetical protein [K03154]

Name of this pathway: Sulfur relay system - Legionella pneumophila Lens (serogroup 1)
KEGG pathway lpf04122
Class: Genetic Information Processing > Folding, sorting and degradation

Ubiquitin and ubiquitin-like proteins (Ubls) are signalling messengers that control many cellular functions, such as cell proliferation, apoptosis, and DNA repair. It is suggested that Ub-protein modification evolved from prokaryotic sulfurtransfer systems. Molybdenum cofactor (Moco) and thiamin are sulfur-containing cofactors whose biosynthesis includes a key sulfur transfer step that uses unique sulfur carrier proteins, MoaD and ThiS. Ubiquitin, MoaD, and ThiS are all structurally related proteins whose C-termini are activated through adenylation by homologous E1-like enzymes. s2T biosynthesis may share similar chemistry with Moco and thiamin synthesis. In Saccharomyces cerevisiae, Urm1 and Uba4 function as part of a ubl protein conjugation system, though they have sequence homology to bacterial sulfur-transfer enzymes and the ability to function in sulfur transfer.
